One subsystem of iFLAV (SBGlab/iFLAV), a genome-scale metabolic model of Pseudomonas putida KT2440: 16 reactions and 5 genes.
The model file names no subsystems; reactions are grouped by the subsystem or pathway that their identifiers have in BiGG, VMH, KEGG or MetaCyc, so a group may be only a fragment of its pathway.

- 5 Amino 2 oxopentanoate <=> 1 Pyrroline 2 carboxylate + H2O + H in the cytosol. 1 Pyrroline 2 carboxylate cyclation, encoded by PP_s0001.
- L_alaninylhistidine + H2O => L_Alanine + L_Histidine in the cytosol. aminopeptidase Ala His, encoded by PP_0980 or PP_2017.
- L_alaninylleucine + H2O => L_Alanine + L_Leucine in the cytosol. aminopeptidase Ala Leu, encoded by PP_0980 or PP_2017.
- L_alaninylthreonine + H2O => L_Alanine + L_Threonine in the cytosol. aminopeptidase Ala Thr, encoded by PP_0980 or PP_2017.
- L_alaninyltryptophan + H2O => L_Alanine + L_Tryptophan in the cytosol. aminopeptidase Ala Trp, encoded by PP_0980 or PP_2017.
- L_glycinylglutamine + H2O => L_Glutamine + Glycine in the cytosol. aminopeptidase Gly Gln, encoded by PP_0980 or PP_2017.
- L_glycinylglutamate + H2O => L_Glutamate + Glycine in the cytosol. aminopeptidase Gly Glu, encoded by PP_0980 or PP_2017.
- L_Glycinylmethionine + H2O => Glycine + L_Methionine in the cytosol. aminopeptidase Gly Met, encoded by PP_0980 or PP_2017.
- L_glycinylserine + H2O => Glycine + L_Serine in the cytosol. aminopeptidase Gly Ser, encoded by PP_0980 or PP_2017.
- H2O + L_histidinylglycine => Glycine + L_Histidine in the cytosol. aminopeptidase His Gly, encoded by PP_0980 or PP_2017.
- H2O + L_histidinylhistidine => 2 L_Histidine in the cytosol. aminopeptidase His His, encoded by PP_0980 or PP_2017.
- beta_Alaninamide + H2O => beta_Alanine + Ammonium in the cytosol. beta Alaninamide amidohydrolase, encoded by PP_3846 or PP_3844.
- beta alanyl L alanine + H2O => D_Alanine + L_Alanine in the cytosol. beta alanine L alanine dipeptidase, encoded by PP_3844.
- beta alanyl beta alanine + H2O => 2 D_Alanine in the cytosol. beta alanine beta alanine dipeptidase, encoded by PP_3844.
- beta alanyl L glycine + H2O => D_Alanine + Glycine in the cytosol. beta alanine L glycine dipeptidase, encoded by PP_3844.
- beta alanyl L leucine + H2O => D_Alanine + L_Leucine in the cytosol. beta alanine L leucine dipeptidase, encoded by PP_3844.

Subsystem: Alternate Carbon and Nitrogen source, Dipeptide Metabolism